Model Exported from COBRA Toolbox (FLAGlab/MetaPeNTACore), a genome-scale metabolic model of an organism or community that the file does not name: subsystems with one or two reactions (part 1 of 3)
The model file names no subsystems; reactions are grouped by the subsystem or pathway that their identifiers have in BiGG, VMH, KEGG or MetaCyc, so a group may be only a fragment of its pathway.

- a phosphatidylcholine + H2O -> H+ + a 1,2-diacyl-sn-glycerol + phosphocholine in the cytosol. Phosphatidylcholine cholinephosphohydrolase (EC 3.1.4.3), encoded by G_PHVUL.010G033400 [PHVUL.010G033400] or G_PHVUL.L001661 [PHVUL.L001661] or G_PHVUL.009G165500 [PHVUL.009G165500] or G_PHVUL.006G066522 [PHVUL.006G066522] or G_PHVUL.006G066600 [PHVUL.006G066600] or G_PHVUL.006G014100 [PHVUL.006G014100] or G_PHVUL.006G079000 [PHVUL.006G079000].
Subsystem: phospholipases

- GDP-alpha-D-mannose <-> GDP-beta-L-gulose in the cytosol. rxn07487, encoded by G_PHVUL.007G187300 [PHVUL.007G187300] or G_PHVUL.006G101600 [PHVUL.006G101600].
- GDP-alpha-D-mannose <-> GDP-beta-L-galactose in the cytosol. GDPmannose 3,5-epimerase (EC 5.1.3.18), encoded by G_PHVUL.006G101600 [PHVUL.006G101600] or G_PHVUL.007G187300 [PHVUL.007G187300].
Subsystem: GDP-L-galactose biosynthesis

- N1-(5-phospho-beta-D-ribosyl)glycinamide + an N10-formyltetrahydrofolate -> H+ + N2-formyl-N1-(5-phospho-beta-D-ribosyl)glycinamide + a tetrahydrofolate in the cytosol. 10-Formyltetrahydrofolate:5'-phosphoribosylglycinamide (EC 2.1.2.2), encoded by G_PHVUL.001G115300 [PHVUL.001G115300] or G_PHVUL.002G266400 [PHVUL.002G266400].
Subsystem: superpathway of tetrahydrofolate biosynthesis and salvage

- 2 acetyl-CoA <-> acetoacetyl-CoA + CoA in the cytosol. Acetyl-CoA:acetyl-CoA C-acetyltransferase (EC 2.3.1.16, 2.3.1.9), encoded by G_PHVUL.008G161300 [PHVUL.008G161300] or G_PHVUL.008G288400 [PHVUL.008G288400] or G_PHVUL.003G087600 [PHVUL.003G087600].
Subsystem: acetoacetate degradation (to acetyl CoA)

- H2O + diphosphate -> H+ + 2 phosphate in the cytosol. Pyrophosphate phosphohydrolase (EC 3.6.1.1), encoded by G_PHVUL.010G140900 [PHVUL.010G140900] or G_PHVUL.010G141200 [PHVUL.010G141200] or G_PHVUL.010G164900 [PHVUL.010G164900] or G_PHVUL.010G140700 [PHVUL.010G140700] or G_PHVUL.010G140800 [PHVUL.010G140800] or G_PHVUL.010G141050 [PHVUL.010G141050] or G_PHVUL.010G120800 [PHVUL.010G120800] or G_PHVUL.003G171500 [PHVUL.003G171500] or G_PHVUL.003G205800 [PHVUL.003G205800] or G_PHVUL.009G259900 [PHVUL.009G259900] or G_PHVUL.005G160800 [PHVUL.005G160800] or G_PHVUL.005G160900 [PHVUL.005G160900] or G_PHVUL.011G003300 [PHVUL.011G003300] or G_PHVUL.004G032300 [PHVUL.004G032300] or G_PHVUL.007G158400 [PHVUL.007G158400] or G_PHVUL.001G059800 [PHVUL.001G059800] or G_PHVUL.001G170300 [PHVUL.001G170300] or G_PHVUL.006G198500 [PHVUL.006G198500] or G_PHVUL.002G032700 [PHVUL.002G032700] or G_PHVUL.002G304600 [PHVUL.002G304600].
Subsystem: (aminomethyl)phosphonate degradation

- D-glucopyranose + keto-D-fructose <-> D-glucono-1,5-lactone + D-sorbitol in the cytosol. 1.1.99.28-RXN, encoded by G_PHVUL.005G150400 [PHVUL.005G150400].
Subsystem: sorbitol biosynthesis II

- CoA + NAD+ + 2-oxoadipate -> NADH + glutaryl-CoA + CO2 in the cytosol. 2-KETO-ADIPATE-DEHYDROG-RXN (EC 1.2.1.-), no gene assigned.
Subsystem: Tryptophan metabolism

- ATP + CoA + citrate -> ADP + phosphate + acetyl-CoA + oxaloacetate in the cytosol. ATP:citrate oxaloacetate-lyase ((pro-3S)-CH2COO- ->acetyl-CoA) (EC 2.3.3.8), encoded by G_PHVUL.003G114300 [PHVUL.003G114300] or G_PHVUL.005G043500 [PHVUL.005G043500] or G_PHVUL.001G222900 [PHVUL.001G222900] or G_PHVUL.006G118100 [PHVUL.006G118100] or G_PHVUL.002G064600 [PHVUL.002G064600].
- ATP + CoA + succinate <-> ADP + phosphate + succinyl-CoA in the cytosol. Succinate:CoA ligase (ADP-forming) (EC 6.2.1.5), encoded by G_PHVUL.004G139300 [PHVUL.004G139300] or G_PHVUL.007G190800 [PHVUL.007G190800].
Subsystem: reductive TCA cycle I

- UDP-alpha-D-glucose + a sphingosine ceramide -> H+ + UDP + a beta-D-glucosyl-N-acylsphingosine in the cytosol. UDPglucose:N-acylsphingosine D-glucosyltransferase (EC 2.4.1.80), encoded by G_PHVUL.002G308700 [PHVUL.002G308700] or G_PHVUL.004G176200 [PHVUL.004G176200].
Subsystem: superpathway of glycosphingolipids biosynthesis

- H2O + stearoyl-CoA -> H+ + CoA + stearate in the cytosol. fatty-acid-CoA thioesterase (octadecanoate) (EC 3.1.2.2), encoded by G_PHVUL.008G050200 [PHVUL.008G050200] or G_PHVUL.008G065700 [PHVUL.008G065700] or G_PHVUL.008G073300 [PHVUL.008G073300] or G_PHVUL.008G263600 [PHVUL.008G263600] or G_PHVUL.009G160000 [PHVUL.009G160000] or G_PHVUL.003G058900 [PHVUL.003G058900] or G_PHVUL.010G148100 [PHVUL.010G148100] or G_PHVUL.010G093700 [PHVUL.010G093700] or G_PHVUL.010G098200 [PHVUL.010G098200].
- NADP+ + stearoyl-CoA <-> H+ + NADPH + (2E)-octadec-2-enoyl-CoA in the cytosol. rxn07575 (EC 1.3.1.-), encoded by G_PHVUL.008G208700 [PHVUL.008G208700].
Subsystem: stearate biosynthesis I (animals and fungi)

- H+ + phosphate + L-citrulline -> L-ornithine + carbamoyl phosphate in the cytosol. Carbamoyl-phosphate:L-ornithine carbamoyltransferase (EC 2.1.3.3), no gene assigned.
- 2-oxoglutarate + L-ornithine <-> L-glutamate + L-glutamate-5-semialdehyde in the cytosol. L-Ornithine:2-oxo-acid aminotransferase (EC 2.6.1.13), encoded by G_PHVUL.002G180400 [PHVUL.002G180400].
Subsystem: Arginine and proline metabolism

- ATP + cytidine -> H+ + ADP + CMP in the cytosol. ATP:cytidine 5'-phosphotransferase (EC 2.7.1.213), no gene assigned.
Subsystem: nucleoside and nucleotide degradation (archaea)

- H2O + thiamine -> H+ + 4-amino-2-methyl-5-pyrimidinemethanol + 5-(2-hydroxyethyl)-4-methylthiazole in the cytosol. Thiamin hydrolase (EC 3.5.99.2), encoded by G_PHVUL.003G113400 [PHVUL.003G113400] or G_PHVUL.008G137801 [PHVUL.008G137801].
Subsystem: thiamine salvage IV (yeast)

- UDP-alpha-D-glucose + alpha-D-galactose 1-phosphate -> alpha-D-glucopyranose 1-phosphate + UDP-alpha-D-galactose in the cytosol. UDPglucose:alpha-D-galactose-1-phosphate uridylyltransferase (EC 2.7.7.12), no gene assigned.
Subsystem: D-galactose degradation I (Leloir pathway)

- CoA + a [2-oxoglutarate dehydrogenase E2 protein] N6-S-succinyldihydrolipoyl-L-lysine -> a [2-oxoglutarate dehydrogenase E2 protein] N6-dihydrolipoyl-L-lysine + succinyl-CoA in the cytosol. dihydrolipoamide S-succinyltransferase (EC 2.3.1.61), encoded by G_PHVUL.008G269300 [PHVUL.008G269300].
- NAD+ + a [2-oxoglutarate dehydrogenase E2 protein] N6-dihydrolipoyl-L-lysine -> H+ + NADH + a [2-oxoglutarate dehydrogenase E2 protein] N6-lipoyl-L-lysine in the cytosol. RXN-7716 (EC 1.8.1.4), encoded by G_PHVUL.009G254900 [PHVUL.009G254900] or G_PHVUL.003G112300 [PHVUL.003G112300] or G_PHVUL.003G118800 [PHVUL.003G118800].
Subsystem: 2-oxoglutarate decarboxylation to succinyl-CoA

- ATP + a phosphatidate -> ADP + a 1,2-diacyl-sn-glycerol 3-diphosphate in the cytosol. RXN-13336 (EC 2.7.4.-), no gene assigned.
- H2O + a 1,2-diacyl-sn-glycerol 3-diphosphate -> H+ + phosphate + a phosphatidate in the cytosol. 1,2-diacyl-sn-glycerol 3-phosphate phosphohydrolase (EC 3.1.3.81), encoded by G_PHVUL.003G031400 [PHVUL.003G031400] or G_PHVUL.007G032600 [PHVUL.007G032600] or G_PHVUL.007G032700 [PHVUL.007G032700] or G_PHVUL.006G072700 [PHVUL.006G072700].
Subsystem: phosphatidate metabolism, as a signaling molecule

- ATP + beta-D-fructofuranose 6-phosphate -> H+ + ADP + beta-D-fructose 1,6-bisphosphate in the cytosol. 6PFRUCTPHOS-RXN (EC 2.7.1.11), encoded by G_PHVUL.010G143900 [PHVUL.010G143900] or G_PHVUL.003G289600 [PHVUL.003G289600] or G_PHVUL.003G088700 [PHVUL.003G088700] or G_PHVUL.009G112450 [PHVUL.009G112450] or G_PHVUL.005G165100 [PHVUL.005G165100] or G_PHVUL.011G134700 [PHVUL.011G134700] or G_PHVUL.011G018700 [PHVUL.011G018700] or G_PHVUL.004G173900 [PHVUL.004G173900] or G_PHVUL.007G136000 [PHVUL.007G136000] or G_PHVUL.002G148700 [PHVUL.002G148700] or G_PHVUL.002G306800 [PHVUL.002G306800].
Subsystem: Methane metabolism

- H2O + benzoyl-CoA -> H+ + CoA + benzoate in the cytosol. RXN-2005, no gene assigned.
- H2O + benzylbenzoate -> H+ + benzoate + benzyl alcohol in the cytosol. RXN-11272, encoded by G_PHVUL.002G274500 [PHVUL.002G274500] or G_PHVUL.002G047500 [PHVUL.002G047500] or G_PHVUL.001G146300 [PHVUL.001G146300] or G_PHVUL.001G075000 [PHVUL.001G075000] or G_PHVUL.001G020501 [PHVUL.001G020501] or G_PHVUL.001G188600 [PHVUL.001G188600] or G_PHVUL.001G198900 [PHVUL.001G198900] or G_PHVUL.001G051600 [PHVUL.001G051600] or G_PHVUL.007G183400 [PHVUL.007G183400] or G_PHVUL.007G054200 [PHVUL.007G054200] or G_PHVUL.007G264900 [PHVUL.007G264900] or G_PHVUL.007G167600 [PHVUL.007G167600] or G_PHVUL.007G064700 [PHVUL.007G064700] or G_PHVUL.007G064600 [PHVUL.007G064600] or G_PHVUL.007G103700 [PHVUL.007G103700] or G_PHVUL.007G054300 [PHVUL.007G054300] or G_PHVUL.007G025700 [PHVUL.007G025700] or G_PHVUL.007G054400 [PHVUL.007G054400] or G_PHVUL.004G074400 [PHVUL.004G074400] or G_PHVUL.004G020000 [PHVUL.004G020000] or G_PHVUL.004G123800 [PHVUL.004G123800] or G_PHVUL.004G123700 [PHVUL.004G123700] or G_PHVUL.004G133100 [PHVUL.004G133100] or G_PHVUL.004G133000 [PHVUL.004G133000] or G_PHVUL.004G123900 [PHVUL.004G123900] or G_PHVUL.004G057500 [PHVUL.004G057500] or G_PHVUL.004G132800 [PHVUL.004G132800] or G_PHVUL.004G074300 [PHVUL.004G074300] or G_PHVUL.004G073600 [PHVUL.004G073600] or G_PHVUL.008G186600 [PHVUL.008G186600] or G_PHVUL.008G004600 [PHVUL.008G004600] or G_PHVUL.008G149400 [PHVUL.008G149400] or G_PHVUL.011G197000 [PHVUL.011G197000] or G_PHVUL.011G100900 [PHVUL.011G100900] or G_PHVUL.011G100800 [PHVUL.011G100800] or G_PHVUL.005G016400 [PHVUL.005G016400] or G_PHVUL.009G063600 [PHVUL.009G063600] or G_PHVUL.009G183100 [PHVUL.009G183100] or G_PHVUL.009G042400 [PHVUL.009G042400] or G_PHVUL.009G262300 [PHVUL.009G262300] or G_PHVUL.009G183000 [PHVUL.009G183000] or G_PHVUL.009G223500 [PHVUL.009G223500] or G_PHVUL.009G154000 [PHVUL.009G154000] or G_PHVUL.003G295000 [PHVUL.003G295000] or G_PHVUL.003G208000 [PHVUL.003G208000] or G_PHVUL.003G295300 [PHVUL.003G295300] or G_PHVUL.003G295200 [PHVUL.003G295200] or G_PHVUL.003G295100 [PHVUL.003G295100] or G_PHVUL.010G021001 [PHVUL.010G021001] or G_PHVUL.010G086500 [PHVUL.010G086500] or G_PHVUL.010G086400 [PHVUL.010G086400] or G_PHVUL.010G124800 [PHVUL.010G124800].
Subsystem: benzoate biosynthesis I (CoA-dependent, beta-oxidative)

- H2O + 1-phosphatidyl-1D-myo-inositol 3,5-bisphosphate -> phosphate + a 1-phosphatidyl-1D-myo-inositol 3-phosphate in the cytosol. RXN-10938 (EC 3.1.3.-), encoded by G_PHVUL.010G125000 [PHVUL.010G125000] or G_PHVUL.003G127200 [PHVUL.003G127200] or G_PHVUL.003G059900 [PHVUL.003G059900] or G_PHVUL.009G223600 [PHVUL.009G223600] or G_PHVUL.011G001200 [PHVUL.011G001200] or G_PHVUL.001G017200 [PHVUL.001G017200].
Subsystem: 3-phosphoinositide biosynthesis

- H2O + pyridoxal 5'-phosphate -> phosphate + pyridoxal in the cytosol. 3.1.3.74-RXN, encoded by G_PHVUL.010G011200 [PHVUL.010G011200] or G_PHVUL.010G014800 [PHVUL.010G014800] or G_PHVUL.011G062900 [PHVUL.011G062900] or G_PHVUL.008G119500 [PHVUL.008G119500] or G_PHVUL.007G056000 [PHVUL.007G056000] or G_PHVUL.007G208000 [PHVUL.007G208000] or G_PHVUL.001G219300 [PHVUL.001G219300] or G_PHVUL.L007043 [PHVUL.L007043].
Subsystem: Vitamin B6 metabolism

- H2O + (indol-3-yl)acetyl-L-alanine -> (indol-3-yl)acetate + L-alanine in the cytosol. IAA-Ala conjugate hydrolase (EC 3.5.1.-), encoded by G_PHVUL.009G127200 [PHVUL.009G127200].
- H2O + (indol-3-yl)acetyl-L-leucine -> (indol-3-yl)acetate + L-leucine in the cytosol. IAA-Leu conjugate hydrolase (EC 3.5.1.-), encoded by G_PHVUL.009G038900 [PHVUL.009G038900].
Subsystem: indole-3-acetate activation I

- H+ + L-glutamate -> CO2 + 4-aminobutanoate in the cytosol. L-Glutamate 1-carboxy-lyase (EC 4.1.1.15), encoded by G_PHVUL.008G239700 [PHVUL.008G239700] or G_PHVUL.004G144400 [PHVUL.004G144400] or G_PHVUL.004G144500 [PHVUL.004G144500] or G_PHVUL.006G087600 [PHVUL.006G087600] or G_PHVUL.002G185800 [PHVUL.002G185800] or G_PHVUL.002G185900 [PHVUL.002G185900] or G_PHVUL.002G186000 [PHVUL.002G186000].
Subsystem: GABA shunt

- ATP + alpha-D-galactopyranose -> H+ + ADP + alpha-D-galactose 1-phosphate in the cytosol. ATP:D-galactose 1-phosphotransferase (EC 2.7.1.6), encoded by G_PHVUL.010G104600 [PHVUL.010G104600] or G_PHVUL.003G116700 [PHVUL.003G116700].
- H+ + alpha-D-galactose 1-phosphate + UTP -> diphosphate + UDP-alpha-D-galactose in the cytosol. UTP:alpha-D-hexose-1-phosphate uridylyltransferase (EC 2.7.7.10, 2.7.7.64), encoded by G_PHVUL.004G080400 [PHVUL.004G080400] or G_PHVUL.004G082000 [PHVUL.004G082000] or G_PHVUL.009G130500 [PHVUL.009G130500].
Subsystem: D-galactose detoxification

- UDP-2-acetamido-2,6-dideoxy-beta-L-arabino-hex-4-ulose <-> UDP-2-acetamido-2,6-dideoxy-beta-L-lyxo-4-hexulose in the cytosol. RXN-14759, encoded by G_PHVUL.001G101300 [PHVUL.001G101300].
Subsystem: UDP-N-acetyl-beta-L-fucosamine biosynthesis

- UDP-alpha-D-glucose + beta-D-fructofuranose 6-phosphate -> H+ + UDP + sucrose 6F-phosphate in the cytosol. SPS (EC 2.4.1.14), encoded by G_PHVUL.003G170100 [PHVUL.003G170100] or G_PHVUL.005G002600 [PHVUL.005G002600] or G_PHVUL.006G031700 [PHVUL.006G031700].
- H2O + sucrose 6F-phosphate -> phosphate + sucrose in the cytosol. Sucrose-6-phosphate phosphohydrolase (EC 3.1.3.24), encoded by G_PHVUL.007G233700 [PHVUL.007G233700] or G_PHVUL.007G265500 [PHVUL.007G265500].
Subsystem: sucrose biosynthesis II

- H2O + ATP + L-methionine -> S-adenosyl-L-methionine + phosphate + diphosphate in the cytosol. ATP:L-methione S-adenosyltransferase (EC 2.5.1.6), encoded by G_PHVUL.003G120000 [PHVUL.003G120000] or G_PHVUL.003G120201 [PHVUL.003G120201] or G_PHVUL.003G120300 [PHVUL.003G120300] or G_PHVUL.007G148000 [PHVUL.007G148000] or G_PHVUL.007G148100 [PHVUL.007G148100] or G_PHVUL.007G210700 [PHVUL.007G210700] or G_PHVUL.001G216600 [PHVUL.001G216600] or G_PHVUL.001G222800 [PHVUL.001G222800] or G_PHVUL.001G179500 [PHVUL.001G179500] or G_PHVUL.001G216700 [PHVUL.001G216700].
Subsystem: ethylene biosynthesis I (plants)

- H2O + 2-oxoglutaramate -> ammonium + 2-oxoglutarate in the cytosol. 2-Oxoglutaramate amidohydrolase (EC 3.5.1.111), encoded by G_PHVUL.009G081000 [PHVUL.009G081000].
Subsystem: nicotine degradation I (pyridine pathway)

- ATP + CoA + cinnamate -> AMP + diphosphate + cinnamoyl-CoA in the cytosol. trans-Cinnamate:CoA ligase (AMP-forming) (EC 6.2.1.-), encoded by G_PHVUL.006G086100 [PHVUL.006G086100].
Subsystem: curcuminoid biosynthesis

- NADP+ + D-threo-isocitrate <-> H+ + NADPH + oxalosuccinate in the cytosol. IDH (ambiguous), encoded by G_PHVUL.005G043900 [PHVUL.005G043900] or G_PHVUL.008G239900 [PHVUL.008G239900] or G_PHVUL.004G011200 [PHVUL.004G011200].
- H+ + oxalosuccinate <-> CO2 + 2-oxoglutarate in the cytosol. Oxalosuccinate:NADP+ oxidoreductase (decarboxylating), encoded by G_PHVUL.005G043900 [PHVUL.005G043900] or G_PHVUL.008G239900 [PHVUL.008G239900] or G_PHVUL.004G011200 [PHVUL.004G011200].
Subsystem: Citrate cycle (TCA cycle)

- H2O + NAD+ + (S)-lactaldehyde <-> 2 H+ + NADH + (S)-lactate in the cytosol. (S)-lactaldehyde:NAD+ oxidoreductase (EC 1.2.1.22), encoded by G_PHVUL.L009143 [PHVUL.L009143] or G_PHVUL.002G275200 [PHVUL.002G275200] or G_PHVUL.001G072600 [PHVUL.001G072600] or G_PHVUL.004G018000 [PHVUL.004G018000] or G_PHVUL.011G059400 [PHVUL.011G059400] or G_PHVUL.009G226700 [PHVUL.009G226700] or G_PHVUL.009G126400 [PHVUL.009G126400] or G_PHVUL.003G258500 [PHVUL.003G258500] or G_PHVUL.003G113500 [PHVUL.003G113500] or G_PHVUL.003G199100 [PHVUL.003G199100] or G_PHVUL.003G052500 [PHVUL.003G052500] or G_PHVUL.002G314000 [PHVUL.002G314000] or G_PHVUL.002G072100 [PHVUL.002G072100] or G_PHVUL.002G314100 [PHVUL.002G314100] or G_PHVUL.004G162300 [PHVUL.004G162300] or G_PHVUL.004G162200 [PHVUL.004G162200].
Subsystem: superpathway of fucose and rhamnose degradation

- H2O + sucrose -> beta-D-fructofuranose + D-glucopyranose in the cytosol. 3.2.1.48-RXN (EC 3.2.1.26), encoded by G_PHVUL.007G091300 [PHVUL.007G091300] or G_PHVUL.007G203100 [PHVUL.007G203100] or G_PHVUL.001G224200 [PHVUL.001G224200] or G_PHVUL.002G266600 [PHVUL.002G266600].
- H2O + ADP-alpha-D-glucose <-> 2 H+ + AMP + alpha-D-glucopyranose 1-phosphate in the cytosol. ADPglucose sugarphosphohydrolase, encoded by G_PHVUL.003G216900 [PHVUL.003G216900].
Subsystem: Starch and sucrose metabolism

- H2O + 1-phosphatidyl-1D-myo-inositol 3,5-bisphosphate -> phosphate + a 1-phosphatidyl-1D-myo-inositol 5-phosphate in the cytosol. RXN-10958 (EC 3.1.3.95), encoded by G_PHVUL.007G105800 [PHVUL.007G105800].
- H2O + a 1-phosphatidyl-1D-myo-inositol 4,5-bisphosphate -> phosphate + a 1-phosphatidyl-1D-myo-inositol 5-phosphate in the cytosol. 1-phosphatidyl-1D-myo-inositol-4,5-bisphosphate 4-phosphohydrolase (EC 3.1.3.78), no gene assigned.
Subsystem: D-myo-inositol-5-phosphate metabolism

- 2 H+ + AMP + sulfite + an oxidized electron carrier <-> adenosine 5'-phosphosulfate + a reduced two electron carrier in the cytosol. ADENYLYLSULFATE-REDUCTASE-RXN (EC 1.8.99.2), encoded by G_PHVUL.006G149200 [PHVUL.006G149200].
- H+ + ATP + sulfate -> diphosphate + adenosine 5'-phosphosulfate in the cytosol. ATP:sulfate adenylyltransferase (EC 2.7.7.4), encoded by G_PHVUL.004G045400 [PHVUL.004G045400] or G_PHVUL.007G062900 [PHVUL.007G062900].
Subsystem: dissimilatory sulfate reduction I (to hydrogen sufide))

- NADH + 2 a ferricytochrome b5 <-> H+ + NAD+ + 2 a ferrocytochrome b5 in the cytosol. NADH 5alpha-reductase (EC 1.6.2.2), encoded by G_PHVUL.003G162900 [PHVUL.003G162900] or G_PHVUL.003G257700 [PHVUL.003G257700] or G_PHVUL.011G187800 [PHVUL.011G187800] or G_PHVUL.008G168000 [PHVUL.008G168000] or G_PHVUL.001G107300 [PHVUL.001G107300].
Subsystem: Amino sugar and nucleotide sugar metabolism

- ATP + hydrogencarbonate + a [biotin carboxyl-carrier-protein dimer]-N6-biotinyl-L-lysine -> H+ + ADP + phosphate + a [carboxyl-carrier protein dimer]-N6-carboxybiotinyl-L-lysine in the cytosol. biotin carboxylase (EC 6.3.4.14), encoded by G_PHVUL.009G028700 [PHVUL.009G028700] or G_PHVUL.002G302900 [PHVUL.002G302900].
Subsystem: 3-hydroxypropanoate cycle

- H+ + hydrogencarbonate <-> H2O + CO2 in the cytosol. Carbonic acid hydro-lyase (EC 4.2.1.1), no gene assigned.
- H+ + hydrogencarbonate + cyanate -> CO2 + carbamate in the cytosol. Cyanate C-N-lyase, encoded by G_PHVUL.007G275000 [PHVUL.007G275000].
Subsystem: cyanate degradation

- L-cystathionine -> H+ + (2Z)-2-aminobut-2-enoate + L-cysteine in the cytosol. RXN-14048, encoded by G_PHVUL.007G204900 [PHVUL.007G204900] or G_PHVUL.007G209500 [PHVUL.007G209500] or G_PHVUL.001G222200 [PHVUL.001G222200].
Subsystem: L-cysteine biosynthesis III (from L-homocysteine)

- ATP + uridine -> H+ + ADP + UMP in the cytosol. ATP:uridine 5'-phosphotransferase (EC 2.7.1.48), encoded by G_PHVUL.003G180800 [PHVUL.003G180800] or G_PHVUL.003G210100 [PHVUL.003G210100] or G_PHVUL.003G044700 [PHVUL.003G044700] or G_PHVUL.008G281900 [PHVUL.008G281900] or G_PHVUL.004G066400 [PHVUL.004G066400] or G_PHVUL.001G114500 [PHVUL.001G114500] or G_PHVUL.001G156700 [PHVUL.001G156700] or G_PHVUL.006G059500 [PHVUL.006G059500] or G_PHVUL.002G095000 [PHVUL.002G095000].
Subsystem: pyrimidine ribonucleosides salvage I

- ATP + adenosine -> H+ + ADP + AMP in the cytosol. ATP:adenosine 5'-phosphotransferase (EC 2.7.1.20), encoded by G_PHVUL.010G070000 [PHVUL.010G070000] or G_PHVUL.007G150300 [PHVUL.007G150300] or G_PHVUL.001G178000 [PHVUL.001G178000].
Subsystem: adenine and adenosine salvage VI

- L-alanine + glyoxylate <-> pyruvate + glycine in the cytosol. L-Alanine:glyoxylate aminotransferase (EC 2.6.1.44), encoded by G_PHVUL.010G078258 [PHVUL.010G078258] or G_PHVUL.008G087600 [PHVUL.008G087600] or G_PHVUL.006G029100 [PHVUL.006G029100] or G_PHVUL.002G150800 [PHVUL.002G150800] or G_PHVUL.002G263500 [PHVUL.002G263500].
Subsystem: glycine biosynthesis III

- ATP + acetyl-CoA + hydrogencarbonate -> H+ + ADP + phosphate + malonyl-CoA in the cytosol. Acetyl-CoA:carbon-dioxide ligase (ADP-forming) (EC 6.4.1.2), encoded by G_PHVUL.003G256800 [PHVUL.003G256800] or G_PHVUL.009G028700 [PHVUL.009G028700] or G_PHVUL.005G175100 [PHVUL.005G175100] or G_PHVUL.005G175400 [PHVUL.005G175400] or G_PHVUL.008G108700 [PHVUL.008G108700] or G_PHVUL.008G053000 [PHVUL.008G053000] or G_PHVUL.004G034300 [PHVUL.004G034300] or G_PHVUL.004G035000 [PHVUL.004G035000] or G_PHVUL.001G247000 [PHVUL.001G247000] or G_PHVUL.006G066900 [PHVUL.006G066900] or G_PHVUL.002G278116 [PHVUL.002G278116] or G_PHVUL.002G302900 [PHVUL.002G302900].
Subsystem: jadomycin biosynthesis

- NADP+ + D-gluconate 6-phosphate -> NADPH + CO2 + D-ribulose 5-phosphate in the cytosol. 6-Phospho-D-gluconate:NADP+ 2-oxidoreductase (decarboxylating) (EC 1.1.1.44), encoded by G_PHVUL.008G023700 [PHVUL.008G023700] or G_PHVUL.004G046100 [PHVUL.004G046100] or G_PHVUL.002G295300 [PHVUL.002G295300] or G_PHVUL.002G295104 [PHVUL.002G295104].
- D-glucopyranose 6-phosphate + NADP+ -> H+ + NADPH + 6-phospho D-glucono-1,5-lactone in the cytosol. D-Glucose-6-phosphate:NADP+ 1-oxoreductase (EC 1.1.1.49), encoded by G_PHVUL.010G143200 [PHVUL.010G143200] or G_PHVUL.008G016900 [PHVUL.008G016900] or G_PHVUL.008G148700 [PHVUL.008G148700] or G_PHVUL.004G057000 [PHVUL.004G057000] or G_PHVUL.001G223300 [PHVUL.001G223300].
Subsystem: pentose phosphate pathway (oxidative branch) I

- ATP + dCMP -> ADP + dCDP in the cytosol. ATP:CMP phosphotransferase (EC 2.7.4.13, 2.7.4.14, 2.7.4.25), encoded by G_PHVUL.010G040800 [PHVUL.010G040800].
Subsystem: pyrimidine deoxyribonucleotide phosphorylation

- ATP + 4-amino-2-methyl-5-(phosphooxymethyl)pyrimidine -> ADP + 4-amino-2-methyl-5-(diphosphooxymethyl)pyrimidine in the cytosol. ATP:4-amino-2-methyl-5-phosphomethylpyrimidine phosphotransferase (EC 2.7.4.7), encoded by G_PHVUL.006G216300 [PHVUL.006G216300].
Subsystem: 4-amino-2-methyl-5-diphosphomethylpyrimidine biosynthesis

- UDP-alpha-D-glucose + esculetin <-> H+ + UDP + esculin in the cytosol. RXN-14182 (EC 2.4.1.-), encoded by G_PHVUL.003G097400 [PHVUL.003G097400] or G_PHVUL.003G046900 [PHVUL.003G046900] or G_PHVUL.003G097200 [PHVUL.003G097200] or G_PHVUL.003G047000 [PHVUL.003G047000] or G_PHVUL.008G131100 [PHVUL.008G131100] or G_PHVUL.008G130100 [PHVUL.008G130100] or G_PHVUL.002G093300 [PHVUL.002G093300] or G_PHVUL.002G093400 [PHVUL.002G093400] or G_PHVUL.002G094950 [PHVUL.002G094950] or G_PHVUL.002G054100 [PHVUL.002G054100].
- H2O + esculin <-> D-glucopyranose + esculetin in the cytosol. cichoriin transglucosylase (6-O-glucosyltransferase activity) (EC 2.4.1.-), no gene assigned.
Subsystem: esculetin modification

- UDP-alpha-D-glucose + D-glucopyranose 6-phosphate <-> H+ + UDP + alpha,alpha-trehalose 6-phosphate in the cytosol. UDPglucose:D-glucose-6-phosphate 1-alpha-D-glucosyltransferase (EC 2.4.1.15), encoded by G_PHVUL.003G016300 [PHVUL.003G016300] or G_PHVUL.003G150400 [PHVUL.003G150400] or G_PHVUL.003G053000 [PHVUL.003G053000] or G_PHVUL.003G198800 [PHVUL.003G198800] or G_PHVUL.009G180300 [PHVUL.009G180300] or G_PHVUL.005G076500 [PHVUL.005G076500] or G_PHVUL.011G170300 [PHVUL.011G170300] or G_PHVUL.011G127700 [PHVUL.011G127700] or G_PHVUL.007G031800 [PHVUL.007G031800] or G_PHVUL.002G072400 [PHVUL.002G072400] or G_PHVUL.002G243600 [PHVUL.002G243600] or G_PHVUL.002G102300 [PHVUL.002G102300].
Subsystem: trehalose biosynthesis I

- H2O + NAD+ + glycolaldehyde <-> 2 H+ + NADH + glycolate in the cytosol. glycolaldehyde:NAD+ oxidoreductase (EC 1.2.1.21), encoded by G_PHVUL.L009143 [PHVUL.L009143] or G_PHVUL.002G275200 [PHVUL.002G275200] or G_PHVUL.001G072600 [PHVUL.001G072600] or G_PHVUL.004G018000 [PHVUL.004G018000] or G_PHVUL.011G059400 [PHVUL.011G059400] or G_PHVUL.009G226700 [PHVUL.009G226700] or G_PHVUL.009G126400 [PHVUL.009G126400] or G_PHVUL.003G258500 [PHVUL.003G258500] or G_PHVUL.003G113500 [PHVUL.003G113500] or G_PHVUL.003G199100 [PHVUL.003G199100] or G_PHVUL.003G052500 [PHVUL.003G052500] or G_PHVUL.002G314000 [PHVUL.002G314000] or G_PHVUL.002G072100 [PHVUL.002G072100] or G_PHVUL.002G314100 [PHVUL.002G314100] or G_PHVUL.004G162300 [PHVUL.004G162300] or G_PHVUL.004G162200 [PHVUL.004G162200].
Subsystem: D-arabinose degradation I

- H2O + NAD+ + formaldehyde <-> 2 H+ + NADH + formate in the cytosol. Formaldehyde:NAD+ oxidoreductase (EC 1.2.1.46), encoded by G_PHVUL.L009143 [PHVUL.L009143] or G_PHVUL.002G275200 [PHVUL.002G275200] or G_PHVUL.001G072600 [PHVUL.001G072600] or G_PHVUL.004G018000 [PHVUL.004G018000] or G_PHVUL.011G059400 [PHVUL.011G059400] or G_PHVUL.009G226700 [PHVUL.009G226700] or G_PHVUL.009G126400 [PHVUL.009G126400] or G_PHVUL.003G258500 [PHVUL.003G258500] or G_PHVUL.003G113500 [PHVUL.003G113500] or G_PHVUL.003G199100 [PHVUL.003G199100] or G_PHVUL.003G052500 [PHVUL.003G052500] or G_PHVUL.002G314000 [PHVUL.002G314000] or G_PHVUL.002G072100 [PHVUL.002G072100] or G_PHVUL.002G314100 [PHVUL.002G314100] or G_PHVUL.004G162300 [PHVUL.004G162300] or G_PHVUL.004G162200 [PHVUL.004G162200].
Subsystem: formaldehyde oxidation IV (thiol-independent)

- NAD+ + xylitol <-> H+ + NADH + D-xylulose in the cytosol. Xylitol:NAD+ 2-oxidoreductase (D-xylulose-forming) (EC 1.1.1.9), encoded by G_PHVUL.003G171900 [PHVUL.003G171900] or G_PHVUL.003G245900 [PHVUL.003G245900].
Subsystem: xylitol degradation

- oxygen + glycine -> H+ + hydrogen peroxide + 2-iminoacetate in the cytosol. glycine oxidase, encoded by G_PHVUL.L001686 [PHVUL.L001686].
Subsystem: thiazole biosynthesis II (aerobic bacteria)

- H+ + a phosphatidylserine -> CO2 + a phosphatidylethanolamine in the cytosol. PS decarboxylase (EC 4.1.1.65), encoded by G_PHVUL.006G208800 [PHVUL.006G208800] or G_PHVUL.002G057200 [PHVUL.002G057200].
Subsystem: superpathway of phospholipid biosynthesis I (bacteria)

- ATP + a soluble [acyl-carrier protein] + hexanoate <-> AMP + diphosphate + a hexanoyl-[acp] in the cytosol. RXN-16468 (EC 6.2.1.47), encoded by G_PHVUL.011G056700 [PHVUL.011G056700] or G_PHVUL.009G058300 [PHVUL.009G058300].
Subsystem: 5-hexynoate biosynthesis

- H2O + NADP+ -> phosphate + NAD+ in the cytosol. NADP phosphatase (EC 3.1.3.1, 3.1.3.2), no gene assigned.
- ATP + NAD+ -> H+ + ADP + NADP+ in the cytosol. ATP:NAD+ 2'-phosphotransferase (EC 2.7.1.23), encoded by G_PHVUL.009G129700 [PHVUL.009G129700] or G_PHVUL.005G076600 [PHVUL.005G076600] or G_PHVUL.011G022700 [PHVUL.011G022700] or G_PHVUL.001G070700 [PHVUL.001G070700].
Subsystem: NAD phosphorylation and dephosphorylation

- H+ + H2O + (S)-1-pyrroline-5-carboxylate <-> L-glutamate-5-semialdehyde in the cytosol. L-glutamate 5-semialdehyde dehydratase (spontaneous), no gene assigned.
- 2-oxoglutarate + L-ornithine <-> L-glutamate + L-glutamate-5-semialdehyde in the cytosol. L-Ornithine:2-oxo-acid aminotransferase (EC 2.6.1.13), encoded by G_PHVUL.002G180400 [PHVUL.002G180400].
Subsystem: L-arginine degradation VI (arginase 2 pathway)

- H+ + NADH + 2-oxoglutarate + L-glutamine -> NAD+ + 2 L-glutamate in the cytosol. L-glutamate:NAD+ oxidoreductase (transaminating) (EC 1.4.1.14), encoded by G_PHVUL.001G076400 [PHVUL.001G076400] or G_PHVUL.009G053900 [PHVUL.009G053900].
Subsystem: L-glutamate biosynthesis IV

- (S)-3-hydroxybutanoyl-CoA <-> (3R)-3-hydroxybutanoyl-CoA in the cytosol. 5.1.2.3-RXN, encoded by G_PHVUL.003G096400 [PHVUL.003G096400] or G_PHVUL.003G096500 [PHVUL.003G096500] or G_PHVUL.004G164800 [PHVUL.004G164800].
Subsystem: Fatty Acid Degradation

- aurachin C epoxide -> 4-hydroxy-2-methyl-4-[(2E,6E)-3,7,11-trimethyldodeca-2,6,10-trien-1-yl]quinolin-3(4H)-one 1-oxide in the cytosol. RXN-17356, no gene assigned.
- 4-hydroxy-2-methyl-4-[(2E,6E)-3,7,11-trimethyldodeca-2,6,10-trien-1-yl]quinolin-3(4H)-one 1-oxide <-> 4-hydroxy-2-methyl-3-oxo-4-farnesyl-3,4-dihydroquinoline-1-oxide in the cytosol. RXN-17334, encoded by G_PHVUL.007G016700 [PHVUL.007G016700] or G_PHVUL.001G053900 [PHVUL.001G053900] or G_PHVUL.002G000800 [PHVUL.002G000800].
Subsystem: aurachin A, B, C and D biosynthesis

- D-threo-isocitrate -> glyoxylate + succinate in the cytosol. ICL (EC 4.1.3.1), encoded by G_PHVUL.011G105500 [PHVUL.011G105500] or G_PHVUL.011G106801 [PHVUL.011G106801].
Subsystem: TCA cycle IV (2-oxoglutarate decarboxylase)

- S-methyl-L-methionine + L-homocysteine -> H+ + 2 L-methionine in the cytosol. Homocysteine Methyltransferase (EC 2.1.1.10), encoded by G_PHVUL.003G036100 [PHVUL.003G036100] or G_PHVUL.007G060300 [PHVUL.007G060300] or G_PHVUL.001G153900 [PHVUL.001G153900].
Subsystem: L-methionine salvage from L-homocysteine

- H2O + a 5,10-methenyltetrahydrofolate -> H+ + a (6S)-5-formyltetrahydrofolate in the cytosol. S-Aminomethyldihydrolipoylprotein:(6S)-tetrahydrofolate, no gene assigned.
Subsystem: folate transformations II

- 2 H+ + oxygen + a stearoyl-[acp] + 2 a reduced ferredoxin [iron-sulfur] cluster -> 2 H2O + 2 an oxidized ferredoxin [iron-sulfur] cluster + an oleoyl-[acp] in the cytosol. RXN-7903 (EC 1.14.19.2), encoded by G_PHVUL.003G297200 [PHVUL.003G297200] or G_PHVUL.001G064100 [PHVUL.001G064100] or G_PHVUL.001G063500 [PHVUL.001G063500] or G_PHVUL.006G006500 [PHVUL.006G006500].
- ATP + CoA + oleate -> AMP + diphosphate + oleoyl-CoA in the cytosol. acyl coa transferase (c18:1(c9)) (EC 6.2.1.3), encoded by G_PHVUL.002G297800 [PHVUL.002G297800] or G_PHVUL.002G164000 [PHVUL.002G164000] or G_PHVUL.006G005500 [PHVUL.006G005500] or G_PHVUL.006G057300 [PHVUL.006G057300] or G_PHVUL.006G005400 [PHVUL.006G005400] or G_PHVUL.007G212500 [PHVUL.007G212500] or G_PHVUL.007G054900 [PHVUL.007G054900] or G_PHVUL.008G163100 [PHVUL.008G163100] or G_PHVUL.008G115400 [PHVUL.008G115400] or G_PHVUL.011G049400 [PHVUL.011G049400] or G_PHVUL.011G020200 [PHVUL.011G020200] or G_PHVUL.009G124800 [PHVUL.009G124800] or G_PHVUL.003G010600 [PHVUL.003G010600] or G_PHVUL.003G036600 [PHVUL.003G036600] or G_PHVUL.010G148300 [PHVUL.010G148300].
Subsystem: oleate biosynthesis I (plants)

- H2O + S-formylglutathione -> H+ + formate + glutathione in the cytosol. S-Formylglutathione hydrolase (EC 3.1.2.12), encoded by G_PHVUL.007G250500 [PHVUL.007G250500].
- glutathione + formaldehyde -> S-(hydroxymethyl)glutathione in the cytosol. S-(hydroxymethyl)glutathione synthase (EC 4.4.1.22), no gene assigned.
Subsystem: formaldehyde oxidation II (glutathione-dependent)

- NAD+ + butan-1-ol <-> H+ + NADH + butan-1-al in the cytosol. rxn02527 (EC 1.1.1.-), encoded by G_PHVUL.006G222201 [PHVUL.006G222201] or G_PHVUL.001G167100 [PHVUL.001G167100] or G_PHVUL.001G067300 [PHVUL.001G067300] or G_PHVUL.001G064000 [PHVUL.001G064000] or G_PHVUL.007G154200 [PHVUL.007G154200] or G_PHVUL.004G136700 [PHVUL.004G136700] or G_PHVUL.008G207900 [PHVUL.008G207900] or G_PHVUL.008G207800 [PHVUL.008G207800] or G_PHVUL.008G207700 [PHVUL.008G207700] or G_PHVUL.008G104700 [PHVUL.008G104700] or G_PHVUL.L002337 [PHVUL.L002337] or G_PHVUL.011G018000 [PHVUL.011G018000] or G_PHVUL.009G134700 [PHVUL.009G134700] or G_PHVUL.009G149500 [PHVUL.009G149500].
- NADP+ + butan-1-ol <-> H+ + NADPH + butan-1-al in the cytosol. rxn02528 (EC 1.1.1.2), encoded by G_PHVUL.010G016600 [PHVUL.010G016600] or G_PHVUL.010G016900 [PHVUL.010G016900] or G_PHVUL.010G017000 [PHVUL.010G017000] or G_PHVUL.010G017400 [PHVUL.010G017400] or G_PHVUL.010G016700 [PHVUL.010G016700] or G_PHVUL.010G017200 [PHVUL.010G017200] or G_PHVUL.010G017300 [PHVUL.010G017300] or G_PHVUL.010G016800 [PHVUL.010G016800] or G_PHVUL.010G017100 [PHVUL.010G017100] or G_PHVUL.003G033300 [PHVUL.003G033300] or G_PHVUL.003G091300 [PHVUL.003G091300] or G_PHVUL.011G007600 [PHVUL.011G007600] or G_PHVUL.007G180800 [PHVUL.007G180800] or G_PHVUL.001G109700 [PHVUL.001G109700] or G_PHVUL.006G092800 [PHVUL.006G092800] or G_PHVUL.006G095500 [PHVUL.006G095500].
Subsystem: pyruvate fermentation to butanol I

- ATP + dAMP -> ADP + dADP in the cytosol. ATP:AMP phosphotransferase (EC 2.7.4.11, 2.7.4.13), no gene assigned.
Subsystem: purine deoxyribonucleosides salvage

- (E)-(indol-3-yl)acetaldehyde oxime -> H2O + (indole-3-yl)acetonitrile in the cytosol. 3-Indoleacetaldoxime hydro-lyase (EC 4.99.1.6), encoded by G_PHVUL.002G126000 [PHVUL.002G126000].
Subsystem: indole-3-acetate biosynthesis II

- H2O + L-cysteinylglycine -> glycine + L-cysteine in the cytosol. membrane alanyl aminopeptidase (EC 3.4.13.18), no gene assigned.
Subsystem: gamma-glutamyl cycle

- L-tyrosine + 3-phenyl-2-oxopropanoate <-> L-phenylalanine + 3-(4-hydroxyphenyl)pyruvate in the cytosol. Aminotransferase (EC 2.6.1.57), encoded by G_PHVUL.011G157500 [PHVUL.011G157500].
Subsystem: L-phenylalanine biosynthesis III (cytosolic, plants)

- UDP-alpha-D-glucose + 2-cis-abscisate -> UDP + beta-D-glucopyranosyl abscisate in the cytosol. rxn07406 (EC 2.4.1.263), encoded by G_PHVUL.003G047200 [PHVUL.003G047200] or G_PHVUL.003G239700 [PHVUL.003G239700] or G_PHVUL.007G039400 [PHVUL.007G039400] or G_PHVUL.007G039500 [PHVUL.007G039500] or G_PHVUL.007G039600 [PHVUL.007G039600].
- H2O + beta-D-glucopyranosyl abscisate -> H+ + D-glucopyranose + 2-cis-abscisate in the cytosol. beta-D-glucopyranosyl abscisate glucohydrolase (EC 3.2.1.175), no gene assigned.
Subsystem: abscisic acid degradation by glucosylation